AGORA2 Escherichia coli 96 0939: Glyoxylate and dicarboxylate metabolism
Organism: Escherichia coli 96 0939
16 reactions and 34 genes.

- 2-Hydroxy-3-oxoadipate + CO2 ⇌ 2-Oxoglutarate + glyoxylate + H+ in the cytosol. 2-Hydroxy-3-oxoadipate glyoxylate-lyase (carboxylating), encoded by BE40_RS10620.
- 2 glyoxylate + H+ → 2-Hydroxy-3-oxopropanoate + CO2 in the cytosol. glyoxalate carboligase (EC 4.1.1.47), encoded by BE40_RS21525 or WP_001096881.1.
- 3-hydroxypyruvate ⇌ 2-Hydroxy-3-oxopropanoate in the cytosol. hydroxypyruvate isomerase (EC 5.3.1.22), encoded by BE40_RS21520 or WP_000943570.1.
- 2-Hydroxy-3-oxopropanoate + H+ + NADH → D-glycerate + NAD+ in the cytosol. tartronate semialdehyde reductase irreversible, encoded by (BE40_RS06360 or BE40_RS21515 or WP_001303675.1 or WP_000765822.1) or (WP_000765822.1 or WP_001303675.1 or BE40_RS06360 or BE40_RS21515).
- ATP + D-glycerate → D-Glycerate 2-phosphate + ADP + H+ in the cytosol. Glycerate Kinase (EC 2.7.1.165, 2.7.1.31), encoded by BE40_RS09890 or BE40_RS14665.
- 2-Hydroxy-3-oxopropanoate + H+ + NADPH ⇌ D-glycerate + NADP+ in the cytosol. tartronate semialdehyde reductase, NADP (EC 1.1.1.60), encoded by (BE40_RS21515 or BE40_RS06360 or WP_000765822.1 or WP_001303675.1) or (BE40_RS21515 or BE40_RS06360 or WP_001303675.1 or WP_000765822.1).
- glyoxylate + H2O + NAD+ → 2 H+ + NADH + oxalate(2-) in the cytosol. Glyoxylate Oxidase, encoded by WP_000115947.1 or WP_001075665.1 or WP_000048659.1 or WP_001301920.1 or WP_000153502.1.
- CoA + H+ + L-malate ⇌ Acetyl-CoA + glyoxylate + H2O in the cytosol. Glyoxylate synthase, reversible (EC 2.3.3.9), encoded by 1005412.3.5022_44.peg.
- Formate + NAD+ → CO2 + NADH in the cytosol. Formate Dehydrogenase (EC 1.2.1.2), encoded by BE40_RS15590 or (BE40_RS15605 or BE40_RS15600) or BE40_RS15595 or BE40_RS15475 or BE40_RS02415 or BE40_RS02410 or BE40_RS02395.
- glycolaldehyde + H2O + NAD+ ⇌ glycolate + 2 H+ + NADH in the cytosol. Glycolaldehyde dehydrogenase (EC 1.2.1.21), encoded by BE40_RS15875.
- H+ + (S)-lactaldehyde + NADH ⇌ (S)-propane-1,2-diol + NAD+ in the cytosol. lacaldehyde reductase (S-propane-1,2-diol forming) (EC 1.1.1.77), encoded by (BE40_RS07965 or WP_000013588.1) or (WP_000013588.1 or BE40_RS07965).
- 2-phosphonatoglycolate(3-) + H2O → glycolate + phosphate in the cytosol. Phosphoglycolate Phosphatase (EC 3.1.3.18), encoded by BE40_RS05250 or WP_000032691.1.
- H+ + L-tartrate → CO2 + D-glycerate in the cytosol. (R,R)-tartrate carboxy-lyase (D-glycerate-forming), irreversible, encoded by BE40_RS13850 and BE40_RS13850.
- L-tartrate → H2O + Oxaloacetate in the cytosol. L(+)-tartrate dehydratase (EC 4.2.1.32), encoded by BE40_RS06650 or BE40_RS06655.
- NAD+ + L-tartrate ⇌ H+ + NADH + Oxaloglycolate in the cytosol. tartrate dehydrogenase (EC 1.1.1.93), encoded by (BE40_RS13850 and BE40_RS13850) or (WP_000978495.1 or BE40_RS13850).
- NAD+ + meso-Tartrate ⇌ H+ + NADH + Oxaloglycolate in the cytosol. meso-Tartaric acid:NAD+ oxidoreductase (EC 1.1.1.93), encoded by (BE40_RS13850 and BE40_RS13850) or (WP_000978495.1 or BE40_RS13850).